A KEGG organism pathway
Organism: Caldibacillus thermoamylovorans (Prokaryotes > Bacteria > Bacilli > Caldibacillus) (part 1 of 7)
The steps and any description are KEGG's general ones. This genome's genes are matched to them by orthology.

Reaction sequence 1
1) Acetyl-[acyl-carrier protein] + Malonyl-[acyl-carrier protein] <=> Acetoacetyl-[acp]. Acetyl-[acyl-carrier protein] + Malonyl-[acyl-carrier protein] <=> Acetoacetyl-[acp] + CO2 + Acyl-carrier protein (R04355, EC 2.3.1.179). Catalysed by 3-oxoacyl-[acyl-carrier-protein] synthase II: fabF (CQJ30_06605).
2) Acetoacetyl-[acp] <=> (3R)-3-Hydroxybutanoyl-[acyl-carrier protein]. (3R)-3-Hydroxybutanoyl-[acyl-carrier protein] + NADP+ <=> Acetoacetyl-[acp] + NADPH + H+ (R04533, EC 1.1.1.100). Catalysed by 3-oxoacyl-[acyl-carrier protein] reductase: CQJ30_01880, CQJ30_08090, fabG (CQJ30_08590), CQJ30_09345, CQJ30_14000, fabG (CQJ30_16500).
3) (3R)-3-Hydroxybutanoyl-[acyl-carrier protein] <=> But-2-enoyl-[acyl-carrier protein]. (3R)-3-Hydroxybutanoyl-[acyl-carrier protein] <=> But-2-enoyl-[acyl-carrier protein] + H2O (R04428, EC 4.2.1.59). Catalysed by 3-hydroxyacyl-[acyl-carrier-protein] dehydratase: fabZ (CQJ30_17925).
4) But-2-enoyl-[acyl-carrier protein] <=> Butyryl-[acp]. Butyryl-[acp] + NAD+ <=> But-2-enoyl-[acyl-carrier protein] + NADH + H+ (R04429, EC 1.3.1.9). Catalysed by enoyl-[acyl-carrier protein] reductase I: CQJ30_06690. Alternatively: Butyryl-[acp] + NADP+ <=> But-2-enoyl-[acyl-carrier protein] + NADPH + H+ (R04430, EC 1.3.1.10, 1.3.1.104). Catalysed by enoyl-[acyl-carrier protein] reductase I: CQJ30_06690; enoyl-[acyl-carrier protein] reductase III: CQJ30_05400.
5) Butyryl-[acp] + Malonyl-[acyl-carrier protein] <=> 3-Oxohexanoyl-[acp]. Butyryl-[acp] + Malonyl-[acyl-carrier protein] <=> 3-Oxohexanoyl-[acp] + CO2 + Acyl-carrier protein (R04952, EC 2.3.1.179). Catalysed by 3-oxoacyl-[acyl-carrier-protein] synthase II: fabF.
6) 3-Oxohexanoyl-[acp] <=> (3R)-3-Hydroxyhexanoyl-[acyl-carrier protein]. (3R)-3-Hydroxyhexanoyl-[acyl-carrier protein] + NADP+ <=> 3-Oxohexanoyl-[acp] + NADPH + H+ (R04953, EC 1.1.1.100). Catalysed by 3-oxoacyl-[acyl-carrier protein] reductase: CQJ30_01880, CQJ30_08090, fabG, CQJ30_09345, CQJ30_14000.
7) (3R)-3-Hydroxyhexanoyl-[acyl-carrier protein] <=> trans-Hex-2-enoyl-[acp]. (3R)-3-Hydroxyhexanoyl-[acyl-carrier protein] <=> trans-Hex-2-enoyl-[acp] + H2O (R04954, EC 4.2.1.59). Catalysed by 3-hydroxyacyl-[acyl-carrier-protein] dehydratase: fabZ.
8) trans-Hex-2-enoyl-[acp] <=> Hexanoyl-[acp]. Hexanoyl-[acp] + NAD+ <=> trans-Hex-2-enoyl-[acp] + NADH + H+ (R04955, EC 1.3.1.9). Catalysed by enoyl-[acyl-carrier protein] reductase I: CQJ30_06690. Alternatively: Hexanoyl-[acp] + NADP+ <=> trans-Hex-2-enoyl-[acp] + NADPH + H+ (R04956, EC 1.3.1.10, 1.3.1.104). Catalysed by enoyl-[acyl-carrier protein] reductase I: CQJ30_06690; enoyl-[acyl-carrier protein] reductase III: CQJ30_05400.
9) Hexanoyl-[acp] + Malonyl-[acyl-carrier protein] <=> 3-Oxooctanoyl-[acp]. Hexanoyl-[acp] + Malonyl-[acyl-carrier protein] <=> 3-Oxooctanoyl-[acp] + CO2 + Acyl-carrier protein (R04957, EC 2.3.1.179). Catalysed by 3-oxoacyl-[acyl-carrier-protein] synthase II: fabF.
10) 3-Oxooctanoyl-[acp] <=> (3R)-3-Hydroxyoctanoyl-[acyl-carrier protein]. (3R)-3-Hydroxyoctanoyl-[acyl-carrier protein] + NADP+ <=> 3-Oxooctanoyl-[acp] + NADPH + H+ (R04536, EC 1.1.1.100). Catalysed by 3-oxoacyl-[acyl-carrier protein] reductase: CQJ30_01880, CQJ30_08090, fabG, CQJ30_09345, CQJ30_14000.
11) (3R)-3-Hydroxyoctanoyl-[acyl-carrier protein] <=> trans-Oct-2-enoyl-[acp]. (3R)-3-Hydroxyoctanoyl-[acyl-carrier protein] <=> trans-Oct-2-enoyl-[acp] + H2O (R04537, EC 4.2.1.59). Catalysed by 3-hydroxyacyl-[acyl-carrier-protein] dehydratase: fabZ.
12) trans-Oct-2-enoyl-[acp] <=> Octanoyl-[acp]. Octanoyl-[acp] + NAD+ <=> trans-Oct-2-enoyl-[acp] + NADH + H+ (R04958, EC 1.3.1.9). Catalysed by enoyl-[acyl-carrier protein] reductase I: CQJ30_06690. Alternatively: Octanoyl-[acp] + NADP+ <=> trans-Oct-2-enoyl-[acp] + NADPH + H+ (R04959, EC 1.3.1.10, 1.3.1.104). Catalysed by enoyl-[acyl-carrier protein] reductase I: CQJ30_06690; enoyl-[acyl-carrier protein] reductase III: CQJ30_05400.
13) Octanoyl-[acp] + Malonyl-[acyl-carrier protein] <=> 3-Oxodecanoyl-[acp]. Octanoyl-[acp] + Malonyl-[acyl-carrier protein] <=> 3-Oxodecanoyl-[acp] + CO2 + Acyl-carrier protein (R04960, EC 2.3.1.179). Catalysed by 3-oxoacyl-[acyl-carrier-protein] synthase II: fabF.
14) 3-Oxodecanoyl-[acp] <=> (3R)-3-Hydroxydecanoyl-[acyl-carrier protein]. (3R)-3-Hydroxydecanoyl-[acyl-carrier protein] + NADP+ <=> 3-Oxodecanoyl-[acp] + NADPH (R04534, EC 1.1.1.100). Catalysed by 3-oxoacyl-[acyl-carrier protein] reductase: CQJ30_01880, CQJ30_08090, fabG, CQJ30_09345, CQJ30_14000.
15) (3R)-3-Hydroxydecanoyl-[acyl-carrier protein] <=> trans-Dec-2-enoyl-[acp]. (3R)-3-Hydroxydecanoyl-[acyl-carrier protein] <=> trans-Dec-2-enoyl-[acp] + H2O (R04535, EC 4.2.1.59). Catalysed by 3-hydroxyacyl-[acyl-carrier-protein] dehydratase: fabZ.
16) trans-Dec-2-enoyl-[acp] <=> Decanoyl-[acp]. Decanoyl-[acp] + NAD+ <=> trans-Dec-2-enoyl-[acp] + NADH + H+ (R04961, EC 1.3.1.9). Catalysed by enoyl-[acyl-carrier protein] reductase I: CQJ30_06690. Alternatively: Decanoyl-[acp] + NADP+ <=> trans-Dec-2-enoyl-[acp] + NADPH + H+ (R04962, EC 1.3.1.10, 1.3.1.104). Catalysed by enoyl-[acyl-carrier protein] reductase I: CQJ30_06690; enoyl-[acyl-carrier protein] reductase III: CQJ30_05400.
17) Decanoyl-[acp] + Malonyl-[acyl-carrier protein] <=> 3-Oxododecanoyl-[acp]. Decanoyl-[acp] + Malonyl-[acyl-carrier protein] <=> 3-Oxododecanoyl-[acp] + CO2 + Acyl-carrier protein (R04963, EC 2.3.1.179). Catalysed by 3-oxoacyl-[acyl-carrier-protein] synthase II: fabF.
18) 3-Oxododecanoyl-[acp] <=> (3R)-3-Hydroxydodecanoyl-[acyl-carrier protein]. (3R)-3-Hydroxydodecanoyl-[acyl-carrier protein] + NADP+ <=> 3-Oxododecanoyl-[acp] + NADPH + H+ (R04964, EC 1.1.1.100). Catalysed by 3-oxoacyl-[acyl-carrier protein] reductase: CQJ30_01880, CQJ30_08090, fabG, CQJ30_09345, CQJ30_14000.
19) (3R)-3-Hydroxydodecanoyl-[acyl-carrier protein] <=> trans-Dodec-2-enoyl-[acp]. (3R)-3-Hydroxydodecanoyl-[acyl-carrier protein] <=> trans-Dodec-2-enoyl-[acp] + H2O (R04965, EC 4.2.1.59). Catalysed by 3-hydroxyacyl-[acyl-carrier-protein] dehydratase: fabZ.
20) trans-Dodec-2-enoyl-[acp] <=> Dodecanoyl-[acyl-carrier protein]. Dodecanoyl-[acyl-carrier protein] + NAD+ <=> trans-Dodec-2-enoyl-[acp] + NADH + H+ (R04724, EC 1.3.1.9). Catalysed by enoyl-[acyl-carrier protein] reductase I: CQJ30_06690. Alternatively: Dodecanoyl-[acyl-carrier protein] + NADP+ <=> trans-Dodec-2-enoyl-[acp] + NADPH + H+ (R04725, EC 1.3.1.10, 1.3.1.104). Catalysed by enoyl-[acyl-carrier protein] reductase I: CQJ30_06690; enoyl-[acyl-carrier protein] reductase III: CQJ30_05400.
21) Dodecanoyl-[acyl-carrier protein] + Malonyl-[acyl-carrier protein] <=> 3-Oxotetradecanoyl-[acp]. Dodecanoyl-[acyl-carrier protein] + Malonyl-[acyl-carrier protein] <=> 3-Oxotetradecanoyl-[acp] + CO2 + Acyl-carrier protein (R04726, EC 2.3.1.179). Catalysed by 3-oxoacyl-[acyl-carrier-protein] synthase II: fabF.
22) 3-Oxotetradecanoyl-[acp] <=> (3R)-3-Hydroxytetradecanoyl-[acyl-carrier protein]. (3R)-3-Hydroxytetradecanoyl-[acyl-carrier protein] + NADP+ <=> 3-Oxotetradecanoyl-[acp] + NADPH + H+ (R04566, EC 1.1.1.100). Catalysed by 3-oxoacyl-[acyl-carrier protein] reductase: CQJ30_01880, CQJ30_08090, fabG, CQJ30_09345, CQJ30_14000.
23) (3R)-3-Hydroxytetradecanoyl-[acyl-carrier protein] <=> trans-Tetradec-2-enoyl-[acp]. (3R)-3-Hydroxytetradecanoyl-[acyl-carrier protein] <=> trans-Tetradec-2-enoyl-[acp] + H2O (R04568, EC 4.2.1.59). Catalysed by 3-hydroxyacyl-[acyl-carrier-protein] dehydratase: fabZ.
24) trans-Tetradec-2-enoyl-[acp] <=> Tetradecanoyl-[acp]. Tetradecanoyl-[acp] + NAD+ <=> trans-Tetradec-2-enoyl-[acp] + NADH + H+ (R04966, EC 1.3.1.9). Catalysed by enoyl-[acyl-carrier protein] reductase I: CQJ30_06690. Alternatively: Tetradecanoyl-[acp] + NADP+ <=> trans-Tetradec-2-enoyl-[acp] + NADPH + H+ (R04967, EC 1.3.1.10, 1.3.1.104). Catalysed by enoyl-[acyl-carrier protein] reductase I: CQJ30_06690; enoyl-[acyl-carrier protein] reductase III: CQJ30_05400.
25) Tetradecanoyl-[acp] + Malonyl-[acyl-carrier protein] <=> 3-Oxohexadecanoyl-[acp]. Tetradecanoyl-[acp] + Malonyl-[acyl-carrier protein] <=> 3-Oxohexadecanoyl-[acp] + CO2 + Acyl-carrier protein (R04968, EC 2.3.1.179). Catalysed by 3-oxoacyl-[acyl-carrier-protein] synthase II: fabF.
26) 3-Oxohexadecanoyl-[acp] <=> (3R)-3-Hydroxypalmitoyl-[acyl-carrier protein]. (3R)-3-Hydroxypalmitoyl-[acyl-carrier protein] + NADP+ <=> 3-Oxohexadecanoyl-[acp] + NADPH + H+ (R04543, EC 1.1.1.100). Catalysed by 3-oxoacyl-[acyl-carrier protein] reductase: CQJ30_01880, CQJ30_08090, fabG, CQJ30_09345, CQJ30_14000.
27) (3R)-3-Hydroxypalmitoyl-[acyl-carrier protein] <=> trans-Hexadec-2-enoyl-[acp]. (3R)-3-Hydroxypalmitoyl-[acyl-carrier protein] <=> trans-Hexadec-2-enoyl-[acp] + H2O (R04544, EC 4.2.1.59). Catalysed by 3-hydroxyacyl-[acyl-carrier-protein] dehydratase: fabZ.
28) trans-Hexadec-2-enoyl-[acp] <=> Hexadecanoyl-[acp]. Hexadecanoyl-[acp] + NAD+ <=> trans-Hexadec-2-enoyl-[acp] + NADH + H+ (R04969, EC 1.3.1.9). Catalysed by enoyl-[acyl-carrier protein] reductase I: CQJ30_06690. Alternatively: Hexadecanoyl-[acp] + NADP+ <=> trans-Hexadec-2-enoyl-[acp] + NADPH + H+ (R04970, EC 1.3.1.10, 1.3.1.104). Catalysed by enoyl-[acyl-carrier protein] reductase I: CQJ30_06690; enoyl-[acyl-carrier protein] reductase III: CQJ30_05400.

Reaction sequence 2 (genes listed for only part of it)
1) Palmitoyl-CoA <=> trans-Hexadec-2-enoyl-CoA. Palmitoyl-CoA + FAD <=> trans-Hexadec-2-enoyl-CoA + FADH2 (R01279, EC 1.3.8.7). Catalysed by acyl-CoA dehydrogenase: CQJ30_08985, CQJ30_09355, CQJ30_13985, CQJ30_14005, CQJ30_16490.
2) trans-Hexadec-2-enoyl-CoA <=> (S)-3-Hydroxyhexadecanoyl-CoA. (S)-3-Hydroxyhexadecanoyl-CoA <=> trans-Hexadec-2-enoyl-CoA + H2O (R04738, EC 4.2.1.17). Catalysed by enoyl-CoA hydratase: CQJ30_13330.
3) (S)-3-Hydroxyhexadecanoyl-CoA <=> 3-Oxopalmitoyl-CoA. (S)-3-Hydroxyhexadecanoyl-CoA + NAD+ <=> 3-Oxopalmitoyl-CoA + NADH + H+ (R04737, EC 1.1.1.35). Catalysed by 3-hydroxyacyl-CoA dehydrogenase: CQJ30_02175; 3-hydroxyacyl-CoA dehydrogenase: CQJ30_15125.
4) 3-Oxopalmitoyl-CoA <=> Tetradecanoyl-CoA + Acetyl-CoA. Tetradecanoyl-CoA + Acetyl-CoA <=> CoA + 3-Oxopalmitoyl-CoA (R03991, EC 2.3.1.16). Catalysed by acetyl-CoA acyltransferase: CQJ30_09340, CQJ30_15120, CQJ30_16485.
5) Tetradecanoyl-CoA <=> trans-Tetradec-2-enoyl-CoA. Tetradecanoyl-CoA + FAD <=> trans-Tetradec-2-enoyl-CoA + FADH2 (R03990, EC 1.3.8.7). Catalysed by acyl-CoA dehydrogenase: CQJ30_08985, CQJ30_09355, CQJ30_13985, CQJ30_14005, CQJ30_16490.
6) trans-Tetradec-2-enoyl-CoA <=> (S)-3-Hydroxytetradecanoyl-CoA. (S)-3-Hydroxytetradecanoyl-CoA <=> trans-Tetradec-2-enoyl-CoA + H2O (R04740, EC 4.2.1.17). Catalysed by enoyl-CoA hydratase: CQJ30_13330.
7) (S)-3-Hydroxytetradecanoyl-CoA <=> 3-Oxotetradecanoyl-CoA. (S)-3-Hydroxytetradecanoyl-CoA + NAD+ <=> 3-Oxotetradecanoyl-CoA + NADH (R04739, EC 1.1.1.35). Catalysed by 3-hydroxyacyl-CoA dehydrogenase: CQJ30_02175; 3-hydroxyacyl-CoA dehydrogenase: CQJ30_15125.
8) 3-Oxotetradecanoyl-CoA <=> Lauroyl-CoA + Acetyl-CoA. Lauroyl-CoA + Acetyl-CoA <=> CoA + 3-Oxotetradecanoyl-CoA (R03858, EC 2.3.1.16). Catalysed by acetyl-CoA acyltransferase: CQJ30_09340, CQJ30_15120, CQJ30_16485.
9) Lauroyl-CoA <=> 2-trans-Dodecenoyl-CoA. Lauroyl-CoA + FAD <=> 2-trans-Dodecenoyl-CoA + FADH2 (R03857, EC 1.3.8.7). Catalysed by acyl-CoA dehydrogenase: CQJ30_08985, CQJ30_09355, CQJ30_13985, CQJ30_14005, CQJ30_16490.
10) 2-trans-Dodecenoyl-CoA <=> (S)-3-Hydroxydodecanoyl-CoA. (S)-3-Hydroxydodecanoyl-CoA <=> 2-trans-Dodecenoyl-CoA + H2O (R04170, EC 4.2.1.17). Catalysed by enoyl-CoA hydratase: CQJ30_13330.
11) (S)-3-Hydroxydodecanoyl-CoA <=> 3-Oxododecanoyl-CoA. (S)-3-Hydroxydodecanoyl-CoA + NAD+ <=> 3-Oxododecanoyl-CoA + NADH + H+ (R04741, EC 1.1.1.35). Catalysed by 3-hydroxyacyl-CoA dehydrogenase: CQJ30_02175; 3-hydroxyacyl-CoA dehydrogenase: CQJ30_15125.
12) 3-Oxododecanoyl-CoA <=> Decanoyl-CoA + Acetyl-CoA. Decanoyl-CoA + Acetyl-CoA <=> CoA + 3-Oxododecanoyl-CoA (R04742, EC 2.3.1.16). Catalysed by acetyl-CoA acyltransferase: CQJ30_09340, CQJ30_15120, CQJ30_16485.
13) Decanoyl-CoA <=> trans-Dec-2-enoyl-CoA. Decanoyl-CoA + FAD <=> trans-Dec-2-enoyl-CoA + FADH2 (R04754, EC 1.3.8.7). Catalysed by acyl-CoA dehydrogenase: CQJ30_08985, CQJ30_09355, CQJ30_13985, CQJ30_14005, CQJ30_16490.
14) trans-Dec-2-enoyl-CoA <=> (S)-Hydroxydecanoyl-CoA. (S)-Hydroxydecanoyl-CoA <=> trans-Dec-2-enoyl-CoA + H2O (R04744, EC 4.2.1.17). Catalysed by enoyl-CoA hydratase: CQJ30_13330.
15) (S)-Hydroxydecanoyl-CoA <=> 3-Oxodecanoyl-CoA. (S)-Hydroxydecanoyl-CoA + NAD+ <=> 3-Oxodecanoyl-CoA + NADH + H+ (R04743, EC 1.1.1.35). Catalysed by 3-hydroxyacyl-CoA dehydrogenase: CQJ30_02175; 3-hydroxyacyl-CoA dehydrogenase: CQJ30_15125.
16) 3-Oxodecanoyl-CoA <=> Octanoyl-CoA + Acetyl-CoA. Octanoyl-CoA + Acetyl-CoA <=> CoA + 3-Oxodecanoyl-CoA (R03778, EC 2.3.1.16). Catalysed by acetyl-CoA acyltransferase: CQJ30_09340, CQJ30_15120, CQJ30_16485.
17) Octanoyl-CoA <=> trans-Oct-2-enoyl-CoA. Octanoyl-CoA + FAD <=> trans-Oct-2-enoyl-CoA + FADH2 (R03777, EC 1.3.8.7). Catalysed by acyl-CoA dehydrogenase: CQJ30_08985, CQJ30_09355, CQJ30_13985, CQJ30_14005, CQJ30_16490.
18) trans-Oct-2-enoyl-CoA <=> (S)-3-Hydroxyoctanoyl-CoA. (S)-3-Hydroxyoctanoyl-CoA <=> trans-Oct-2-enoyl-CoA + H2O (R04746, EC 4.2.1.17). Catalysed by enoyl-CoA hydratase: CQJ30_13330.
19) (S)-3-Hydroxyoctanoyl-CoA <=> 3-Oxooctanoyl-CoA. (S)-3-Hydroxyoctanoyl-CoA + NAD+ <=> 3-Oxooctanoyl-CoA + NADH + H+ (R04745, EC 1.1.1.35). Catalysed by 3-hydroxyacyl-CoA dehydrogenase: CQJ30_02175; 3-hydroxyacyl-CoA dehydrogenase: CQJ30_15125.
20) 3-Oxooctanoyl-CoA <=> Hexanoyl-CoA + Acetyl-CoA. Hexanoyl-CoA + Acetyl-CoA <=> CoA + 3-Oxooctanoyl-CoA (R04747, EC 2.3.1.16). Catalysed by acetyl-CoA acyltransferase: CQJ30_09340, CQJ30_15120, CQJ30_16485.
21) Hexanoyl-CoA <=> trans-Hex-2-enoyl-CoA. Hexanoyl-CoA + FAD <=> trans-Hex-2-enoyl-CoA + FADH2 (R04751, EC 1.3.8.1, 1.3.8.7). Catalysed by butyryl-CoA dehydrogenase: CQJ30_18270; acyl-CoA dehydrogenase: CQJ30_08985, CQJ30_09355, CQJ30_13985, CQJ30_14005, CQJ30_16490.
22) trans-Hex-2-enoyl-CoA <=> (S)-Hydroxyhexanoyl-CoA. Reaction R04749. No gene is listed for this step.
23) (S)-Hydroxyhexanoyl-CoA <=> 3-Oxohexanoyl-CoA. (S)-Hydroxyhexanoyl-CoA + NAD+ <=> 3-Oxohexanoyl-CoA + NADH + H+ (R04748, EC 1.1.1.35). Catalysed by 3-hydroxyacyl-CoA dehydrogenase: CQJ30_02175; 3-hydroxyacyl-CoA dehydrogenase: CQJ30_15125.
24) 3-Oxohexanoyl-CoA <=> Butanoyl-CoA + Acetyl-CoA. Acetyl-CoA + Butanoyl-CoA <=> CoA + 3-Oxohexanoyl-CoA (R01177, EC 2.3.1.16, 2.3.1.9). Catalysed by acetyl-CoA C-acetyltransferase: CQJ30_14010, CQJ30_14330, CQJ30_18285; acetyl-CoA acyltransferase: CQJ30_09340, CQJ30_15120, CQJ30_16485.
25) Butanoyl-CoA <=> Crotonoyl-CoA. Butanoyl-CoA + FAD <=> FADH2 + Crotonoyl-CoA (R01175, EC 1.3.8.1, 1.3.8.7). Catalysed by butyryl-CoA dehydrogenase: CQJ30_18270; acyl-CoA dehydrogenase: CQJ30_08985, CQJ30_09355, CQJ30_13985, CQJ30_14005, CQJ30_16490.
26) Crotonoyl-CoA <=> (S)-3-Hydroxybutanoyl-CoA. (S)-3-Hydroxybutanoyl-CoA <=> Crotonoyl-CoA + H2O (R03026, EC 4.2.1.150, 4.2.1.17). Catalysed by short-chain-enoyl-CoA hydratase: CQJ30_14340, CQJ30_18620; enoyl-CoA hydratase: CQJ30_13330.
27) (S)-3-Hydroxybutanoyl-CoA <=> Acetoacetyl-CoA. (S)-3-Hydroxybutanoyl-CoA + NAD+ <=> Acetoacetyl-CoA + NADH + H+ (R01975, EC 1.1.1.35). Catalysed by 3-hydroxyacyl-CoA dehydrogenase: CQJ30_02175; 3-hydroxyacyl-CoA dehydrogenase: CQJ30_15125.
28) Acetoacetyl-CoA <=> Acetyl-CoA. 2 Acetyl-CoA <=> CoA + Acetoacetyl-CoA (R00238, EC 2.3.1.16, 2.3.1.9). Catalysed by acetyl-CoA C-acetyltransferase: CQJ30_14010, CQJ30_14330, CQJ30_18285; acetyl-CoA acyltransferase: CQJ30_09340, CQJ30_15120, CQJ30_16485.

Reaction sequence 3
1) Acetyl-CoA + Oxaloacetate <=> Citrate. Citrate + CoA <=> Acetyl-CoA + H2O + Oxaloacetate (R00351, EC 2.3.3.5). Catalysed by 2-methylcitrate synthase: CQJ30_13530.
2) Citrate <=> Isocitrate. Citrate <=> cis-Aconitate + H2O (R01325, EC 4.2.1.3). Catalysed by aconitate hydratase A / 2-methylisocitrate dehydratase: acnA (CQJ30_09130). Then: Isocitrate <=> cis-Aconitate + H2O (R01900, EC 4.2.1.3). Catalysed by aconitate hydratase A / 2-methylisocitrate dehydratase: acnA. Alternatively: Citrate <=> Isocitrate (R01324, EC 4.2.1.3). Catalysed by aconitate hydratase A / 2-methylisocitrate dehydratase: acnA.
3) Isocitrate <=> 2-Oxoglutarate. Isocitrate + NADP+ <=> Oxalosuccinate + NADPH + H+ (R01899, EC 1.1.1.42). Catalysed by isocitrate dehydrogenase: CQJ30_13525. Then: Oxalosuccinate <=> 2-Oxoglutarate + CO2 (R00268, EC 1.1.1.42). Catalysed by isocitrate dehydrogenase: CQJ30_13525. Alternatively: Isocitrate + NADP+ <=> 2-Oxoglutarate + CO2 + NADPH + H+ (R00267, EC 1.1.1.42). Catalysed by isocitrate dehydrogenase: CQJ30_13525.
4) 2-Oxoglutarate + Enzyme N6-(lipoyl)lysine => [Dihydrolipoyllysine-residue succinyltransferase] S-succinyldihydrolipoyllysine. 2-Oxoglutarate + Thiamin diphosphate <=> 3-Carboxy-1-hydroxypropyl-ThPP + CO2 (R00621, EC 1.2.4.2). Catalysed by 2-oxoglutarate dehydrogenase E1 component: CQJ30_16445. Then: 3-Carboxy-1-hydroxypropyl-ThPP + Enzyme N6-(lipoyl)lysine <=> [Dihydrolipoyllysine-residue succinyltransferase] S-succinyldihydrolipoyllysine + Thiamin diphosphate (R03316, EC 1.2.4.2). Catalysed by 2-oxoglutarate dehydrogenase E1 component: CQJ30_16445. Alternatively: 2-Oxoglutarate + Enzyme N6-(lipoyl)lysine <=> [Dihydrolipoyllysine-residue succinyltransferase] S-succinyldihydrolipoyllysine + CO2 (R01700, EC 1.2.4.2). Catalysed by 2-oxoglutarate dehydrogenase E1 component: CQJ30_16445.
5) [Dihydrolipoyllysine-residue succinyltransferase] S-succinyldihydrolipoyllysine => Succinyl-CoA + Enzyme N6-(dihydrolipoyl)lysine. Succinyl-CoA + Enzyme N6-(dihydrolipoyl)lysine <=> CoA + [Dihydrolipoyllysine-residue succinyltransferase] S-succinyldihydrolipoyllysine (R02570, EC 2.3.1.61). Catalysed by 2-oxoglutarate dehydrogenase E2 component (dihydrolipoamide succinyltransferase): CQJ30_16440.
6) Enzyme N6-(dihydrolipoyl)lysine <=> Enzyme N6-(lipoyl)lysine. Enzyme N6-(dihydrolipoyl)lysine + NAD+ <=> Enzyme N6-(lipoyl)lysine + NADH + H+ (R07618, EC 1.8.1.4). Catalysed by dihydrolipoyl dehydrogenase: lpdA (CQJ30_07560), lpdA (CQJ30_11915), lpdA (CQJ30_18995).
7) Succinyl-CoA <=> Succinate. ATP + Succinate + CoA <=> ADP + Orthophosphate + Succinyl-CoA (R00405, EC 6.2.1.5). Catalysed by succinyl-CoA synthetase alpha subunit: CQJ30_08185; succinyl-CoA synthetase beta subunit: CQJ30_08180. Alternatively: Succinyl-CoA + Acetate <=> Acetyl-CoA + Succinate (R10343, EC 2.8.3.18). Catalysed by succinyl-CoA:acetate CoA-transferase: CQJ30_18545.
8) Succinate <=> Fumarate. Quinone + Succinate <=> Hydroquinone + Fumarate (R02164, EC 1.3.5.1). Catalysed by succinate dehydrogenase flavoprotein subunit: CQJ30_13295; succinate dehydrogenase iron-sulfur subunit: CQJ30_13290; succinate dehydrogenase cytochrome b subunit: CQJ30_13300.
9) Fumarate <=> (S)-Malate. (S)-Malate <=> Fumarate + H2O (R01082, EC 4.2.1.2). Catalysed by fumarate hydratase, class II: fumC (CQJ30_03395).
10) (S)-Malate <=> Oxaloacetate. (S)-Malate + NAD+ <=> Oxaloacetate + NADH + H+ (R00342, EC 1.1.1.37). Catalysed by malate dehydrogenase: mdh (CQJ30_13520). Alternatively: (S)-Malate + Quinone <=> Oxaloacetate + Hydroquinone (R00361, EC 1.1.5.4). Catalysed by malate dehydrogenase (quinone): CQJ30_18810.

Reaction sequence 4
1) beta-D-Glucose 6-phosphate <=> D-Glucono-1,5-lactone 6-phosphate. beta-D-Glucose 6-phosphate + NADP+ <=> D-Glucono-1,5-lactone 6-phosphate + NADPH + H+ (R02736, EC 1.1.1.363, 1.1.1.49). Catalysed by glucose-6-phosphate 1-dehydrogenase: CQJ30_11840. Alternatively: beta-D-Glucose 6-phosphate + NAD+ <=> D-Glucono-1,5-lactone 6-phosphate + NADH + H+ (R10907, EC 1.1.1.363). Catalysed by glucose-6-phosphate 1-dehydrogenase: CQJ30_11840.
2) D-Glucono-1,5-lactone 6-phosphate <=> 6-Phospho-D-gluconate. D-Glucono-1,5-lactone 6-phosphate + H2O <=> 6-Phospho-D-gluconate (R02035, EC 3.1.1.31). Catalysed by 6-phosphogluconolactonase: CQJ30_06130.
3) 6-Phospho-D-gluconate <=> D-Ribulose 5-phosphate. 6-Phospho-D-gluconate + NADP+ <=> D-Ribulose 5-phosphate + CO2 + NADPH + H+ (R01528, EC 1.1.1.44). Catalysed by 6-phosphogluconate dehydrogenase: gnd (CQJ30_01920), gnd (CQJ30_02310), CQJ30_11845. Alternatively: 6-Phospho-D-gluconate + NAD+ <=> D-Ribulose 5-phosphate + CO2 + NADH + H+ (R10221, EC 1.1.1.343). Catalysed by 6-phosphogluconate dehydrogenase: gnd, CQJ30_11845.
4) D-Ribulose 5-phosphate <=> D-Xylulose 5-phosphate (R01529, EC 5.1.3.1). Catalysed by ribulose-phosphate 3-epimerase: CQJ30_08030.
5) From the product of step 3: D-Ribulose 5-phosphate <=> D-Ribose 5-phosphate. D-Ribose 5-phosphate <=> D-Ribulose 5-phosphate (R01056, EC 5.3.1.6). Catalysed by ribose 5-phosphate isomerase B: rpiB (CQJ30_18120).
6) D-Ribose 5-phosphate + D-Xylulose 5-phosphate <=> Sedoheptulose 7-phosphate + D-Glyceraldehyde 3-phosphate. Sedoheptulose 7-phosphate + D-Glyceraldehyde 3-phosphate <=> D-Ribose 5-phosphate + D-Xylulose 5-phosphate (R01641, EC 2.2.1.1). Catalysed by transketolase: tkt (CQJ30_16220).
7) Sedoheptulose 7-phosphate + D-Glyceraldehyde 3-phosphate <=> D-Erythrose 4-phosphate + D-Fructose 6-phosphate (R08575, EC 2.2.1.2). Catalysed by transaldolase: fsa (CQJ30_16225).
8) D-Erythrose 4-phosphate + D-Xylulose 5-phosphate <=> D-Fructose 6-phosphate + D-Glyceraldehyde 3-phosphate. D-Fructose 6-phosphate + D-Glyceraldehyde 3-phosphate <=> D-Erythrose 4-phosphate + D-Xylulose 5-phosphate (R01067, EC 2.2.1.1). Catalysed by transketolase: tkt.
9) D-Fructose 6-phosphate <=> alpha-D-Glucose 6-phosphate. alpha-D-Glucose 6-phosphate <=> D-Fructose 6-phosphate (R13199, EC 5.3.1.9). Catalysed by glucose-6-phosphate isomerase: CQJ30_14725.
10) alpha-D-Glucose 6-phosphate <=> beta-D-Glucose 6-phosphate (R02739, EC 5.3.1.9). Catalysed by glucose-6-phosphate isomerase: CQJ30_14725.

Reaction sequence 5
1) Pyruvate <=> (S)-2-Acetolactate. (S)-2-Acetolactate + CO2 <=> 2 Pyruvate (R00226, EC 2.2.1.6). Catalysed by acetolactate synthase I/II/III large subunit: ilvB (CQJ30_14565); acetolactate synthase I/III small subunit: CQJ30_14570.
2) (S)-2-Acetolactate <=> 3-Hydroxy-3-methyl-2-oxobutanoic acid (R05071, EC 1.1.1.86). Catalysed by ketol-acid reductoisomerase: CQJ30_14575.
3) 3-Hydroxy-3-methyl-2-oxobutanoic acid => (R)-2,3-Dihydroxy-3-methylbutanoate. (R)-2,3-Dihydroxy-3-methylbutanoate + NADP+ <=> 3-Hydroxy-3-methyl-2-oxobutanoic acid + NADPH + H+ (R04440, EC 1.1.1.86). Catalysed by ketol-acid reductoisomerase: CQJ30_14575.
Alternative to steps 2-3: (S)-2-Acetolactate => (R)-2,3-Dihydroxy-3-methylbutanoate. (R)-2,3-Dihydroxy-3-methylbutanoate + NADP+ <=> (S)-2-Acetolactate + NADPH + H+ (R04439, EC 1.1.1.86). Catalysed by ketol-acid reductoisomerase: CQJ30_14575.
4) (R)-2,3-Dihydroxy-3-methylbutanoate <=> 3-Methyl-2-oxobutanoic acid. (R)-2,3-Dihydroxy-3-methylbutanoate <=> 3-Methyl-2-oxobutanoic acid + H2O (R04441, EC 4.2.1.9). Catalysed by dihydroxy-acid dehydratase: ilvD (CQJ30_08725).
5) 3-Methyl-2-oxobutanoic acid <=> L-Valine. L-Valine + 2-Oxoglutarate <=> 3-Methyl-2-oxobutanoic acid + L-Glutamate (R01214, EC 2.6.1.42). Catalysed by branched-chain amino acid aminotransferase: CQJ30_14280.
6) New starting compound: 2-Oxobutanoate <=> (S)-2-Aceto-2-hydroxybutanoate. Pyruvate + 2-Oxobutanoate <=> (S)-2-Aceto-2-hydroxybutanoate + CO2 (R08648, EC 2.2.1.6). Catalysed by acetolactate synthase I/II/III large subunit: ilvB; acetolactate synthase I/III small subunit: CQJ30_14570.
7) (S)-2-Aceto-2-hydroxybutanoate <=> (R)-3-Hydroxy-3-methyl-2-oxopentanoate (R05069, EC 1.1.1.86). Catalysed by ketol-acid reductoisomerase: CQJ30_14575.
8) (R)-3-Hydroxy-3-methyl-2-oxopentanoate => (R)-2,3-Dihydroxy-3-methylpentanoate. (R)-2,3-Dihydroxy-3-methylpentanoate + NADP+ <=> (R)-3-Hydroxy-3-methyl-2-oxopentanoate + NADPH + H+ (R05068, EC 1.1.1.86). Catalysed by ketol-acid reductoisomerase: CQJ30_14575.
9) (R)-2,3-Dihydroxy-3-methylpentanoate <=> (S)-3-Methyl-2-oxopentanoic acid. (R)-2,3-Dihydroxy-3-methylpentanoate <=> (S)-3-Methyl-2-oxopentanoic acid + H2O (R05070, EC 4.2.1.9). Catalysed by dihydroxy-acid dehydratase: ilvD.
10) (S)-3-Methyl-2-oxopentanoic acid <=> L-Isoleucine. L-Isoleucine + 2-Oxoglutarate <=> (S)-3-Methyl-2-oxopentanoic acid + L-Glutamate (R02199, EC 2.6.1.42). Catalysed by branched-chain amino acid aminotransferase: CQJ30_14280.

Reaction sequence 6
1) 5-Phospho-alpha-D-ribose 1-diphosphate + L-Glutamine <=> 5-Phosphoribosylamine. 5-Phosphoribosylamine + Diphosphate + L-Glutamate <=> L-Glutamine + 5-Phospho-alpha-D-ribose 1-diphosphate + H2O (R01072, EC 2.4.2.14). Catalysed by amidophosphoribosyltransferase: CQJ30_03535.
2) 5-Phosphoribosylamine <=> 5'-Phosphoribosylglycinamide. ATP + 5-Phosphoribosylamine + Glycine <=> ADP + Orthophosphate + 5'-Phosphoribosylglycinamide (R04144, EC 6.3.4.13). Catalysed by phosphoribosylamine---glycine ligase: CQJ30_03515.
3) 5'-Phosphoribosylglycinamide <=> 5'-Phosphoribosyl-N-formylglycinamide. 10-Formyltetrahydrofolate + 5'-Phosphoribosylglycinamide <=> Tetrahydrofolate + 5'-Phosphoribosyl-N-formylglycinamide (R04325, EC 2.1.2.2). Catalysed by phosphoribosylglycinamide formyltransferase 1: CQJ30_03525.
4) 5'-Phosphoribosyl-N-formylglycinamide <=> 2-(Formamido)-N1-(5'-phosphoribosyl)acetamidine. ATP + 5'-Phosphoribosyl-N-formylglycinamide + L-Glutamine + H2O <=> ADP + Orthophosphate + 2-(Formamido)-N1-(5'-phosphoribosyl)acetamidine + L-Glutamate (R04463, EC 6.3.5.3). Catalysed by phosphoribosylformylglycinamidine synthase subunit PurS: CQJ30_03550; phosphoribosylformylglycinamidine synthase subunit PurQ / glutaminase: CQJ30_03545; phosphoribosylformylglycinamidine synthase subunit PurL: CQJ30_03540.
5) 2-(Formamido)-N1-(5'-phosphoribosyl)acetamidine <=> Aminoimidazole ribotide. ATP + 2-(Formamido)-N1-(5'-phosphoribosyl)acetamidine <=> ADP + Orthophosphate + Aminoimidazole ribotide (R04208, EC 6.3.3.1). Catalysed by phosphoribosylformylglycinamidine cyclo-ligase: CQJ30_03530.
6) Aminoimidazole ribotide <=> 5-Carboxyamino-1-(5-phospho-D-ribosyl)imidazole. ATP + Aminoimidazole ribotide + HCO3- <=> ADP + Orthophosphate + 5-Carboxyamino-1-(5-phospho-D-ribosyl)imidazole (R07404, EC 6.3.4.18). Catalysed by 5-(carboxyamino)imidazole ribonucleotide synthase: CQJ30_03560.
7) 5-Carboxyamino-1-(5-phospho-D-ribosyl)imidazole <=> 1-(5-Phospho-D-ribosyl)-5-amino-4-imidazolecarboxylate (R07405, EC 5.4.99.18). Catalysed by 5-(carboxyamino)imidazole ribonucleotide mutase: purE (CQJ30_03565).
8) 1-(5-Phospho-D-ribosyl)-5-amino-4-imidazolecarboxylate <=> 1-(5'-Phosphoribosyl)-5-amino-4-(N-succinocarboxamide)-imidazole. ATP + 1-(5-Phospho-D-ribosyl)-5-amino-4-imidazolecarboxylate + L-Aspartate <=> ADP + Orthophosphate + 1-(5'-Phosphoribosyl)-5-amino-4-(N-succinocarboxamide)-imidazole (R04591, EC 6.3.2.6). Catalysed by phosphoribosylaminoimidazole-succinocarboxamide synthase: CQJ30_03555.
9) 1-(5'-Phosphoribosyl)-5-amino-4-(N-succinocarboxamide)-imidazole <=> 1-(5'-Phosphoribosyl)-5-amino-4-imidazolecarboxamide. 1-(5'-Phosphoribosyl)-5-amino-4-(N-succinocarboxamide)-imidazole <=> Fumarate + 1-(5'-Phosphoribosyl)-5-amino-4-imidazolecarboxamide (R04559, EC 4.3.2.2). Catalysed by adenylosuccinate lyase: CQJ30_03470.
10) 1-(5'-Phosphoribosyl)-5-amino-4-imidazolecarboxamide <=> 1-(5'-Phosphoribosyl)-5-formamido-4-imidazolecarboxamide. 10-Formyltetrahydrofolate + 1-(5'-Phosphoribosyl)-5-amino-4-imidazolecarboxamide <=> Tetrahydrofolate + 1-(5'-Phosphoribosyl)-5-formamido-4-imidazolecarboxamide (R04560, EC 2.1.2.3). Catalysed by phosphoribosylaminoimidazolecarboxamide formyltransferase / IMP cyclohydrolase: purH (CQJ30_03520).
11) 1-(5'-Phosphoribosyl)-5-formamido-4-imidazolecarboxamide <=> IMP. IMP + H2O <=> 1-(5'-Phosphoribosyl)-5-formamido-4-imidazolecarboxamide (R01127, EC 3.5.4.10). Catalysed by phosphoribosylaminoimidazolecarboxamide formyltransferase / IMP cyclohydrolase: purH.

Reaction sequence 7
1) alpha-D-Glucose <=> alpha-D-Glucose 6-phosphate. ATP + alpha-D-Glucose <=> ADP + alpha-D-Glucose 6-phosphate (R01786, EC 2.7.1.2). Catalysed by glucokinase: CQJ30_12210.
2) alpha-D-Glucose 6-phosphate <=> D-Fructose 6-phosphate. Reaction R13199 (CQJ30_14725), as in step 9 of reaction sequence 4.
3) D-Fructose 6-phosphate <=> D-Fructose 1,6-bisphosphate. ATP + D-Fructose 6-phosphate <=> ADP + D-Fructose 1,6-bisphosphate (R00756, EC 2.7.1.11). Catalysed by 6-phosphofructokinase 1: pfkA (CQJ30_13550).
4) D-Fructose 1,6-bisphosphate <=> Glycerone phosphate + D-Glyceraldehyde 3-phosphate (R01068, EC 4.1.2.13). Catalysed by fructose-bisphosphate aldolase, class I: CQJ30_10070; fructose-bisphosphate aldolase, class II: CQJ30_17465, CQJ30_17510, CQJ30_17515, CQJ30_17570, fba (CQJ30_18185).
5) Glycerone phosphate <=> D-Glyceraldehyde 3-phosphate. D-Glyceraldehyde 3-phosphate <=> Glycerone phosphate (R01015, EC 5.3.1.1). Catalysed by triosephosphate isomerase (TIM): CQJ30_15835.
6) D-Glyceraldehyde 3-phosphate <=> 3-Phospho-D-glyceroyl phosphate. D-Glyceraldehyde 3-phosphate + Orthophosphate + NAD+ <=> 3-Phospho-D-glyceroyl phosphate + NADH + H+ (R01061, EC 1.2.1.12, 1.2.1.59). Catalysed by glyceraldehyde 3-phosphate dehydrogenase (phosphorylating): gap (CQJ30_15845); glyceraldehyde-3-phosphate dehydrogenase (NAD(P)+) (phosphorylating): CQJ30_13475. Alternatively: D-Glyceraldehyde 3-phosphate + Orthophosphate + NADP+ <=> 3-Phospho-D-glyceroyl phosphate + NADPH + H+ (R01063, EC 1.2.1.59). Catalysed by glyceraldehyde-3-phosphate dehydrogenase (NAD(P)+) (phosphorylating): CQJ30_13475.
7) 3-Phospho-D-glyceroyl phosphate <=> 3-Phospho-D-glycerate. ATP + 3-Phospho-D-glycerate <=> ADP + 3-Phospho-D-glyceroyl phosphate (R01512, EC 2.7.2.3). Catalysed by phosphoglycerate kinase: pgk (CQJ30_15840).

This pathway is Metabolic pathways - Caldibacillus thermoamylovorans.
KEGG pathway bthv01100
Class: Pathway map
